bin12.fa_assembly.RAST.mdl (vicru93/Community-scale-metabolic-modelling-in-AD): Inorganic Ion Transport and Metabolism
Organism: an organism or community that the file does not name
5 reactions and 7 genes.
The model file names no subsystems; reactions are grouped by the subsystem or pathway that their identifiers have in BiGG, VMH, KEGG or MetaCyc, so a group may be only a fragment of its pathway.

reaction | equation | compartment | EC | gene rule | PMID
rxn05516_c0: Cadmium-translocating P-type ATPase | H2O [cytosol] + ATP [cytosol] + Cd2+ [cytosol] => ADP [cytosol] + Phosphate [cytosol] + H+ [cytosol] + Cd2+ [extracellular space] | several | 3.6.3.46, 3.6.3.3 | bin12.fa_assembly.RAST.CDS.1376 and bin12.fa_assembly.RAST.CDS.1430 and bin12.fa_assembly.RAST.CDS.664 and bin12.fa_assembly.RAST.CDS.1159 and bin12.fa_assembly.RAST.CDS.1157 | -
rxn05595_c0: potassium irreversible transport via proton symporter | H+ [extracellular space] + K+ [extracellular space] <=> H+ [cytosol] + K+ [cytosol] | several | 2.A.37.-.- | bin12.fa_assembly.RAST.CDS.1475_mRNA and bin12.fa_assembly.RAST.CDS.1475 | -
rxn08715_c0: Mercury (Hg+2) ABC transporter (periplasm) | H2O [cytosol] + ATP [cytosol] + Hg2+ [cytosol] => ADP [cytosol] + Phosphate [cytosol] + H+ [cytosol] + Hg2+ [extracellular space] | several | - | bin12.fa_assembly.RAST.CDS.1376 and bin12.fa_assembly.RAST.CDS.1430 and bin12.fa_assembly.RAST.CDS.664 and bin12.fa_assembly.RAST.CDS.1159 and bin12.fa_assembly.RAST.CDS.1157 | -
rxn08502_e0: enterobactin Fe(III) binding (spontaneous) | Enterobactin + fe3 <=> Fe-enterochlin | extracellular space | - | - | -
rxn09008_c0: nitric oxide transport via diffusion (extracellular to periplasm) | NO [cytosol] <=> NO [extracellular space] | several | - | - | -

Genes: bin12.fa_assembly.RAST.CDS.1376, bin12.fa_assembly.RAST.CDS.1430, bin12.fa_assembly.RAST.CDS.664, bin12.fa_assembly.RAST.CDS.1159, bin12.fa_assembly.RAST.CDS.1157, bin12.fa_assembly.RAST.CDS.1475_mRNA, bin12.fa_assembly.RAST.CDS.1475